Generated from BioCyc Pathway/Genome Database (djinnome/ypes214092cyc): COA-PWY-1, COA-PWY, PANTOSYN-PWY
Organism: an organism or community that the file does not name
3 reactions and 3 genes.

1. N-[(R)-4'-Phosphopantothenoyl]-L-cysteine carboxy-lyase, EC 4.1.1.36
   H+ + R-4'-phosphopantothenoyl-L-cysteine → 4'-phosphopantetheine + CO2  (CCO-CYTOSOL)
   Genes: YPO0048

2. ATP:pantetheine-4'-phosphate adenylyltransferase, EC 2.7.7.3
   H+ + 4'-phosphopantetheine + ATP → 3'-dephospho-CoA + diphosphate  (CCO-CYTOSOL)
   Genes: YPO0053

3. ATP:dephospho-CoA 3'-phosphotransferase, EC 2.7.1.24
   3'-dephospho-CoA + ATP → H+ + coenzyme A + ADP  (CCO-CYTOSOL)
   Genes: YPO3430

Genes: YPO0053, YPO0048, YPO3430